AGORA 1.03 Bacteroides sp. D22: Cell wall biosynthesis
Organism: Bacteroides sp. D22
30 reactions and 22 genes.

1. N-acetylmuramoyl-L-alanine amidase (AMAA), EC 3.5.1.28
   N-Acetyl-D-muramoyl-L-alanine + Water -> N-Acetyl-D-muramoate + L-alanine  (cytosol)
   Genes: 585544.3.peg.1757

2. UDP-N-acetylmuramoyl-L-alanine synthetase (UAMAS), EC 6.3.2.8
   L-alanine + ATP + UDP-N-acetylmuramate -> ADP + proton + hydrogenphosphate + UDP-N-acetylmuramoyl-L-alanine  (cytosol)
   Genes: 585544.3.peg.1007

3. UDP-N-acetylmuramoyl-L-alanyl-D-glutamate synthetase (UAMAGS), EC 6.3.2.9
   ATP + D-Glutamate + UDP-N-acetylmuramoyl-L-alanine -> ADP + proton + hydrogenphosphate + UDP-N-acetylmuramoyl-L-alanyl-D-glutamate  (cytosol)
   Genes: 585544.3.peg.1010

4. UDP-N-acetylmuramoyl-L-alanyl-D-glutamyl-meso-2,6-diaminopimelate synthetase (UAAGDS), EC 6.3.2.13
   meso-2,6-Diaminoheptanedioate + ATP + UDP-N-acetylmuramoyl-L-alanyl-D-glutamate -> ADP + proton + hydrogenphosphate + UDP-N-acetylmuramoyl-L-alanyl-D-gamma-glutamyl-meso-2,6-diaminopimelate  (cytosol)
   Genes: 585544.3.peg.1012

5. UDP-N-acetylmuramoyl-L-alanyl-D-glutamyl-meso-2,6-diaminopimeloyl-D-alanyl-D-alanine synthetase (UGMDDS), EC 6.3.2.10
   D-Alanyl-D-alanine + ATP + UDP-N-acetylmuramoyl-L-alanyl-D-gamma-glutamyl-meso-2,6-diaminopimelate -> ADP + proton + hydrogenphosphate + UDP-N-acetylmuramoyl-L-alanyl-D-glutamyl-meso-2,6-diaminopimeloyl-D-alanyl-D-alanine  (cytosol)
   Genes: 585544.3.peg.2158 or 585544.3.peg.801

6. phospho-N-acetylmuramoyl-pentapeptide-transferase (meso-2,6-diaminopimelate) (PAPPT3), EC 2.7.8.13
   Undecaprenyl phosphate + UDP-N-acetylmuramoyl-L-alanyl-D-glutamyl-meso-2,6-diaminopimeloyl-D-alanyl-D-alanine -> Undecaprenyl-diphospho-N-acetylmuramoyl-L-alanyl-D-glutamyl-meso-2,6-diaminopimeloyl-D-alanyl-D-alanine + UMP  (cytosol)
   Genes: 585544.3.peg.1011

7. UDP-N-acetylglucosamine-N-acetylmuramyl-(pentapeptide)pyrophosphoryl-undecaprenol N-acetylglucosamine transferase (UAGPT3), EC 2.4.1.227
   UDP-N-acetyl-alpha-D-glucosamine(2-) + Undecaprenyl-diphospho-N-acetylmuramoyl-L-alanyl-D-glutamyl-meso-2,6-diaminopimeloyl-D-alanyl-D-alanine -> proton + Undecaprenyl-diphospho-N-acetylmuramoyl-(N-acetylglucosamine)-L-ala-D-glu-meso-2,6-diaminopimeloyl-D-ala-D-ala + UDP  (cytosol)
   Genes: 585544.3.peg.1008

8. glutamine synthetase (uaagmda) (GLNSP3), EC 6.3.1.2
   ATP + Ammonium + Undecaprenyl-diphospho-N-acetylmuramoyl-(N-acetylglucosamine)-L-ala-D-glu-meso-2,6-diaminopimeloyl-D-ala-D-ala -> ADP + proton + hydrogenphosphate + Undecaprenyl-diphospho-N-acetylmuramoyl-(N-acetylglucosamine)-L-alanyl-D-glutaminyl-meso-2,6-diaminopimeloyl-D-alanyl-D-alanine  (cytosol)
   Genes: 585544.3.peg.1684

9. Peptidoglycan subunit synthesis (PEPGLY)
   Peptidoglycan polymer (n-1 subunits) + proton + Undecaprenyl-diphospho-N-acetylmuramoyl-(N-acetylglucosamine)-L-ala-D-glu-meso-2,6-diaminopimeloyl-D-ala-D-ala -> Peptidoglycan polymer (n subunits) + carbon dioxide + Undecaprenyl diphosphate  (cytosol)
   Genes: 585544.3.peg.2758 or 585544.3.peg.4278

10. undecaprenyl-diphosphatase (UDCPDP)
   Water + Undecaprenyl diphosphate -> proton + hydrogenphosphate + Undecaprenyl phosphate  (cytosol)
   Genes: 585544.3.peg.3807

11. UDP-N-acetylglucosamine:undecaprenylphosphate N-acetylglucosamine -1-phosphate transferase (ACGAMT)
   UDP-N-acetyl-alpha-D-glucosamine(2-) + Undecaprenyl phosphate -> UMP + Undecaprenyl diphospho N-acetyl-glucosamine  (cytosol)
   Genes: 585544.3.peg.1491 or 585544.3.peg.2402

12. phospho-N-acetylmuramoyl-pentapeptide-transferase (gamma-glutamate) (PAPPT2), EC 2.7.8.13
   UDP-N-acetylmuramoyl-L-alanyl-gamma-D-glutamyl-L-lysyl-D-alanyl-D-alanine + Undecaprenyl phosphate -> Undecaprenyl-diphospho-N-acetylmuramoyl-L-alanyl-gamma-D-glutamyl-L-lysyl-D-alanyl-D-alanine + UMP  (cytosol)
   Genes: 585544.3.peg.1011

13. UDP-N-acetylglucosamine-N-acetylmuramyl-(pentapeptide)pyrophosphoryl-undecaprenol N-acetylglucosamine transferase (UAGPT2), EC 2.4.1.227
   Undecaprenyl-diphospho-N-acetylmuramoyl-L-alanyl-gamma-D-glutamyl-L-lysyl-D-alanyl-D-alanine + UDP-N-acetyl-alpha-D-glucosamine(2-) -> proton + Undecaprenyl-diphospho-N-acetylmuramoyl-(N-acetylglucosamine)-L-alanyl-gamma-D-glutamyl-L-lysyl-D-alanyl-D-alanine + UDP  (cytosol)
   Genes: 585544.3.peg.1008

14. glutamine synthetase (uaaGgla) (GLNSP2), EC 6.3.1.2, 6.3.5.-
   ATP + Ammonium + Undecaprenyl-diphospho-N-acetylmuramoyl-(N-acetylglucosamine)-L-alanyl-gamma-D-glutamyl-L-lysyl-D-alanyl-D-alanine -> ADP + proton + hydrogenphosphate + Undecaprenyl-diphospho-N-acetylmuramoyl-(N-acetylglucosamine)-L-alanyl-D-isoglutaminyl-L-lysyl-D-alanyl-D-alanine  (cytosol)
   Genes: 585544.3.peg.1684

15. glucosamine-1-phosphate N-acetyltransferase (G1PACT), EC 2.3.1.157, 2.3.1.4
   Acetyl-CoA + D-Glucosamine 1-phosphate -> N-Acetyl-D-glucosamine 1-phosphate + Coenzyme A + proton  (cytosol)
   Genes: 585544.3.peg.3320

16. glutamine synthetase (uaaAgld) (GLNSP1), EC 6.3.1.2
   ATP + Ammonium + Undecaprenyl-diphospho-N-acetylmuramoyl-(N-acetylglucosamine)-L-alanyl-D-glutamyl-L-lysyl-D-alanyl-D-alanine -> ADP + proton + hydrogenphosphate + Undecaprenyl-diphospho-N-acetylmuramoyl-(N-acetylglucosamine)-L-alanyl-D-glutaminyl-L-lysyl-D-alanyl-D-alanine  (cytosol)
   Genes: 585544.3.peg.1684

17. phosphoglucosamine mutase (PGAMT), EC 5.4.2.10
   D-Glucosamine 1-phosphate <-> D-Glucosamine 6-phosphate  (cytosol)
   Genes: 585544.3.peg.694

18. DTDP-4-Dehydrorhamnose 3, 5-Epimerase (TDPDRE), EC 5.1.3.13
   dTDP-4-dehydro-6-deoxy-alpha-D-glucose(2-) -> dTDP-4-dehydro-6-deoxy-L-mannose(2-)  (cytosol)
   Genes: (585544.3.peg.1262 and 585544.3.peg.1489) or 585544.3.peg.1631 or 585544.3.peg.4575

19. myristoyl-lipoteichoic acid synthesis (n=24), linked, N-acetylglucosamine substituted (TECA5S140)
   Myristoyllipoteichoic acid (n=24), linked, unsubstituted + 24 UDP-N-acetyl-alpha-D-glucosamine(2-) <-> 24 proton + Myristoyllipoteichoic acid (n=24), linked, N-acetyl-D-glucosamine + 24 UDP  (cytosol)
   Genes: 585544.3.peg.1491 or 585544.3.peg.2402

20. palmitoyl-lipoteichoic acid synthesis (n=24), linked, N-acetylglucosamine substituted (TECA5S160)
   Palmitoyllipoteichoic acid (n=24), linked, unsubstituted + 24 UDP-N-acetyl-alpha-D-glucosamine(2-) <-> 24 proton + Palmitoyllipoteichoic acid (n=24), linked, N-acetyl-D-glucosamine + 24 UDP  (cytosol)
   Genes: 585544.3.peg.1491 or 585544.3.peg.2402

21. stearoyl-lipoteichoic acid synthesis (n=24), linked, N-acetylglucosamine substituted (TECA5S180)
   Stearoyllipoteichoic acid (n=24), linked, unsubstituted + 24 UDP-N-acetyl-alpha-D-glucosamine(2-) <-> 24 proton + Stearoyllipoteichoic acid (n=24), linked, N-acetyl-D-glucosamine + 24 UDP  (cytosol)
   Genes: 585544.3.peg.1491 or 585544.3.peg.2402

22. anteisopentadecanoyl-lipoteichoic acid synthesis (n=24), linked, N-acetylglucosamine substituted (TECA5SAI15)
   Anteisopentadecanoyllipoteichoic acid (n=24), linked, unsubstituted + 24 UDP-N-acetyl-alpha-D-glucosamine(2-) <-> Anteisopentadecanoyllipoteichoic acid (n=24), linked, N-acetyl-D-glucosamine + 24 proton + 24 UDP  (cytosol)
   Genes: 585544.3.peg.1491 or 585544.3.peg.2402

23. anteisoheptadecanoyl-lipoteichoic acid synthesis (n=24), linked, N-acetylglucosamine substituted (TECA5SAI17)
   Anteisoheptadecanoyllipoteichoic acid (n=24), linked, unsubstituted + 24 UDP-N-acetyl-alpha-D-glucosamine(2-) <-> Anteisoheptadecanoyllipoteichoic acid (n=24), linked, N-acetyl-D-glucosamine + 24 proton + 24 UDP  (cytosol)
   Genes: 585544.3.peg.1491 or 585544.3.peg.2402

24. isotetradecanoyl-lipoteichoic acid synthesis (n=24), linked, N-acetylglucosamine substituted (TECA5SI14)
   Isotetradecanoyllipoteichoic acid (n=24), linked, unsubstituted + 24 UDP-N-acetyl-alpha-D-glucosamine(2-) <-> 24 proton + Isotetradecanoyllipoteichoic acid (n=24), linked, N-acetyl-D-glucosamine + 24 UDP  (cytosol)
   Genes: 585544.3.peg.1491 or 585544.3.peg.2402

25. isopentadecanoyl-lipoteichoic acid synthesis (n=24), linked, N-acetylglucosamine substituted (TECA5SI15)
   Isopentadecanoyllipoteichoic acid (n=24), linked, unsubstituted + 24 UDP-N-acetyl-alpha-D-glucosamine(2-) <-> 24 proton + Isopentadecanoyllipoteichoic acid (n=24), linked, N-acetyl-D-glucosamine + 24 UDP  (cytosol)
   Genes: 585544.3.peg.1491 or 585544.3.peg.2402

26. isohexadecanoyl-lipoteichoic acid synthesis (n=24), linked, N-acetylglucosamine substituted (TECA5SI16)
   Isohexadecanoyllipoteichoic acid (n=24), linked, unsubstituted + 24 UDP-N-acetyl-alpha-D-glucosamine(2-) <-> 24 proton + Isohexadecanoyllipoteichoic acid (n=24), linked, N-acetyl-D-glucosamine + 24 UDP  (cytosol)
   Genes: 585544.3.peg.1491 or 585544.3.peg.2402

27. isoheptadecanoyl-lipoteichoic acid synthesis (n=24), linked, N-acetylglucosamine substituted (TECA5SI17)
   Isoheptadecanoyllipoteichoic acid (n=24), linked, unsubstituted + 24 UDP-N-acetyl-alpha-D-glucosamine(2-) <-> 24 proton + Isoheptadecanoyllipoteichoic acid (n=24), linked, N-acetyl-D-glucosamine + 24 UDP  (cytosol)
   Genes: 585544.3.peg.1491 or 585544.3.peg.2402

28. UDP-N-acetylenolpyruvoylglucosamine reductase (UAPGR), EC 1.3.1.98
   proton + Nicotinamide adenine dinucleotide phosphate - reduced + UDP-N-acetyl-3-O-(1-carboxyvinyl)-D-glucosamine -> Nicotinamide adenine dinucleotide phosphate + UDP-N-acetylmuramate  (cytosol)
   Genes: 585544.3.peg.2212

29. Undecaprenyl diphosphate synthase (UDCPDPS), EC 2.5.1, 2.5.1.31, 2.5.1.
   Farnesyl diphosphate + 8 Isopentenyl diphosphate -> 8 Diphosphate + Undecaprenyl diphosphate  (cytosol)

30. URFGTT, EC 2.1.1.163, 2.1.1.201
   2-Octaprenyl-6-methoxy-1,4-benzoquinone + S-Adenosyl-L-methionine -> 2-Octaprenyl-3-methyl-6-methoxy-1,4-benzoquinone + S-Adenosyl-L-homocysteine + proton  (cytosol)
   Genes: 585544.3.peg.2684

Genes: 585544.3.peg.1491, 585544.3.peg.2402, 585544.3.peg.1757, 585544.3.peg.3320, 585544.3.peg.1684, 585544.3.peg.1011, 585544.3.peg.2758, 585544.3.peg.4278, 585544.3.peg.694, 585544.3.peg.1262, 585544.3.peg.1489, 585544.3.peg.1631, 585544.3.peg.4575, 585544.3.peg.1012, 585544.3.peg.1008, 585544.3.peg.1010, 585544.3.peg.1007, 585544.3.peg.2212, 585544.3.peg.3807, 585544.3.peg.2158, 585544.3.peg.801, 585544.3.peg.2684